Tryptophan metabolism in Helicobacter pylori CPY1962
Subsystem of AGORA2 Helicobacter pylori CPY1962, a genome-scale metabolic model of Helicobacter pylori CPY1962, version 2.01. It holds 13 reactions and 21 genes.
Reactions are grouped by the subsystem they have in other AGORA2 strains.

1. Acetyl Coenzyme A C-Acetyltransferase (ACACT1r), EC 2.3.1.9
   2 Acetyl-CoA ⇌ Acetoacetyl-CoA + CoA  (cytoplasm)
   Genes: AYS26_RS04935 or WP_001006985.1 or AYS26_RS04935
   Rhea 21039; KEGG R00238; MetaNetX MNXR95194

2. 2-Aminomuconate Reductase (AMCOXO), EC 1.5.1.-
   2-aminomuconate(2-) + H2O + H+ + NADPH → 2-oxoadipate(2-) + NADP+ + Ammonium  (cytoplasm)
   Genes: WP_001169368.1
   KEGG R01938; MetaNetX MNXR95807

3. anthranilate synthase (ANS), EC 4.1.3.27
   chorismate + L-glutamine → anthranilate + L-glutamate + H+ + Pyruvate  (cytoplasm)
   Genes: 992016.3.1518_2.peg or 992016.3.1519_1.peg or 992016.3.1520_1.peg
   MetaNetX MNXR32743

4. anthranilate phosphoribosyltransferase (ANPRT), EC 2.4.2.18
   anthranilate + 5-Phospho-alpha-D-ribose 1-diphosphate → Diphosphate + N-(5-Phospho-D-ribosyl)anthranilate  (cytoplasm)
   Genes: 992016.3.1517_5.peg
   MetaNetX MNXR68365

5. phosphoribosylanthranilate isomerase (PRAI), EC 5.3.1.24
   N-(5-Phospho-D-ribosyl)anthranilate ⇌ 1-(2-Carboxyphenylamino)-1-deoxy-D-ribulose 5-phosphate  (cytoplasm)
   Genes: 992016.3.1516_9_6.peg
   MetaNetX MNXR4422

6. indole-3-glycerol-phosphate synthase (IGPS), EC 4.1.1.48
   1-(2-Carboxyphenylamino)-1-deoxy-D-ribulose 5-phosphate + H+ → C-(3-Indolyl)-glycerol 3-phosphate + CO2 + H2O  (cytoplasm)
   Genes: 992016.3.1516_9_6.peg
   MetaNetX MNXR3091

7. tryptophan synthase (indoleglycerol phosphate) (TRPS1), EC 4.2.1.20
   C-(3-Indolyl)-glycerol 3-phosphate + L-serine → Glyceraldehyde 3-phosphate + H2O + L-tryptophan  (cytoplasm)
   Genes: 992016.3.1514_10.peg or 992016.3.1515_11.peg
   MetaNetX MNXR7565

8. (1S,2R)-1-C-(indol-3-yl)glycerol 3-phosphate (TRPS3r), EC 4.2.1.20
   C-(3-Indolyl)-glycerol 3-phosphate ⇌ Glyceraldehyde 3-phosphate + Indole  (cytoplasm)
   Genes: (AYS26_RS07200 and AYS26_RS07195) or AYS26_RS01830
   MetaNetX MNXR9546

9. tryptophan synthase (indole) (TRPS2), EC 4.2.1.122, 4.2.1.20
   Indole + L-serine → H2O + L-tryptophan  (cytoplasm)
   Genes: (AYS26_RS07195 and AYS26_RS07200) or AYS26_RS01830

10. anthranilate synthase 2 (ANS2), EC 4.1.3.27
   chorismate + Ammonium → anthranilate + H2O + H+ + Pyruvate  (cytoplasm)
   Genes: AYS26_RS07215 and AYS26_RS07220
   MetaNetX MNXR81688

11. 5-(2-Formylethyl)-4,6-dihydroxypicolinate: NADP+ Oxidoreductase (FEDHPNTOR)
   5-(beta-Formylethyl)-4,6-dihydroxypicolinate + H2O + NADP+ ⇌ 5-(beta-Carboxyethyl)-4,6-dihydroxypicolinate + 2 H+ + NADPH  (cytoplasm)
   Genes: AYS26_RS06735 or WP_000860972.1

12. 5-(2-Formylethyl)-4,6-dihydroxypicolinate: NAD+ Oxidoreductase (FEDHPOR)
   5-(beta-Formylethyl)-4,6-dihydroxypicolinate + H2O + NAD+ ⇌ 5-(beta-Carboxyethyl)-4,6-dihydroxypicolinate + 2 H+ + NADH  (cytoplasm)
   Genes: AYS26_RS06735 or WP_000860972.1

13. Catalase (HMR_4227), EC 1.11.1.6
   2 3-hydroxyanthranilate + 4 O2 → Cinnavalininate + 2 Hydrogen peroxide + 4 H+ + 2 superoxide  (cytoplasm)
   Genes: AYS26_RS03310 or AYS26_RS03360 or WP_000719541.1 or WP_000247384.1
   KEGG R02670